One subsystem of AGORA2 Enterococcus faecalis B2670, a genome-scale metabolic model of Enterococcus faecalis B2670, version 2.01: 6 reactions and 7 genes.

reaction | equation | compartment | EC | gene rule | PMID
Alkaline Phosphatase (Fostamatinib) | O2 + R788 (Fostamatinib) → CO2 + H+ + phosphate + R406 | cytosol | - | 1157387.3.2797.peg | -
Chloramphenicol Microbiota nitroreduction | Chloramphenicol + H+ + NADPH ⇌ H2O + NADP+ + Nitrosochloramphenicol | cytosol | - | 1157387.3.388.peg | -
Clonazepam Microbiota nitroreduction | Clonazepam + 3 H+ + 3 NADPH ⇌ 7-Aminoclonazepam + 2 H2O + 3 NADP+ | cytosol | - | 1157387.3.388.peg | -
Cytidine Deaminase (Gemcitabine) | Gemcitabine + H2O + H+ → 2,2-Difluorodeoxyuridine + Ammonium | cytosol | - | 1157387.3.173.peg | -
Cytosine Deaminase (5-Fluorocytosine) | 5-Fluorocytosine + H2O + H+ → 5-Fluorouracil + Ammonium | cytosol | - | 1157387.3.1018.peg or 1157387.3.1019.peg or 1157387.3.364.peg or 1157387.3.376.peg | -
Nitrazepam Microbiota nitroreduction | 3 H+ + 3 NADPH + Nitrazepam, Benzalin, Neozepam ⇌ 7-Amino Nitrozepam + 2 H2O + 3 NADP+ | cytosol | - | 1157387.3.388.peg | -

Subsystem: Drug metabolism